One subsystem of AGORA2 Escherichia coli PA34, a genome-scale metabolic model of Escherichia coli PA34, version 2.01: 29 reactions and 28 genes.

reaction | equation | compartment | EC | gene rule | PMID
acyl-CoA dehydrogenase (Isobutiryl-CoA) | 2 isobutyryl-CoA(4-) + O2 -> 2 2-Methylprop-2-enoyl-CoA + 2 H2O | cytosol | 1.3.8.1 | BD44_RS23070 | -
dihydroxy-acid dehydratase (2,3-dihydroxy-3-methylbutanoate) | (R)-2,3-Dihydroxy-3-methylbutanoate -> 3-methyl-2-oxobutanoate + H2O | cytosol | 4.2.1.9 | 1005505.3.4818.peg | -
3-methyl-2-oxobutanoate synthase | 3-Carboxy-3-hydroxy-4-methylpentanoate + CoA + H+ <-> 3-methyl-2-oxobutanoate + Acetyl-CoA + H2O | cytosol | 2.3.3.13, 4.1.3.12 | 1005505.3.200.peg | -
Valine Transaminase | 2-Oxoglutarate + L-valine <-> 3-methyl-2-oxobutanoate + L-glutamate | cytosol | 2.6.1.42, 2.6.1.6 | 1005505.3.4817_18.peg | -
Valine-pyruvate aminotransferase, reversible | Pyruvate + L-valine <-> 3-methyl-2-oxobutanoate + L-alanine | cytosol | 2.6.1.66 | 1005505.3.4548.peg | -
Isoleucine Transaminase | 2-Oxoglutarate + L-isoleucine <-> 3-methyl-2-oxopentanoate + L-glutamate | cytosol | 2.6.1.42 | 1005505.3.4817_18.peg | -
2-oxoisovalerate dehydrogenase (acylating; 3-methyl-2-oxopentanoate) | 3-methyl-2-oxopentanoate + CoA + NAD+ -> 2-methylbutanoyl-CoA(4-) + CO2 + NADH | cytosol | 1.2.1.25 | - | -
(S)-2-methylbutanoyl-CoA:oxygen 2,3-oxidoreductase | 2 2-methylbutanoyl-CoA(4-) + O2 -> 2 2-methylcrotonoyl-CoA(4-) + 2 H2O | cytosol | 1.3.8.1 | BD44_RS23070 | -
Leucine Transaminase | 2-Oxoglutarate + L-leucine <-> 4-methyl-2-oxopentanoate + L-glutamate | cytosol | 2.6.1.42, 2.6.1.6, 2.6.1.67 | 1005505.3.4817_18.peg | -
2-oxoisovalerate dehydrogenase (acylating; 4-methyl-2-oxopentaoate) | 4-methyl-2-oxopentanoate + CoA + NAD+ <-> CO2 + Isovaleryl-CoA + NADH | cytosol | 1.2.1.25 | - | -
3 hydroxyisobutyrate dehydrogenase | 3-hydroxy-2-methylpropanoate + NAD+ -> 2-methyl-3-oxopropanoate + H+ + NADH | cytosol | 1.1.1.31 | BD44_RS02470 or BD44_RS10145 | -
(2R,3S)-3-methylmalate:NAD+ oxidoreductase | D-erythro-3-Methylmalate + NAD+ -> 2-Oxobutanoate + CO2 + NADH | cytosol | - | 1005505.3.199.peg | -
(S)-2-Aceto-2-hydroxybutanoate pyruvate-lyase (carboxylating) | 2-Oxobutanoate + Hydroxy ethyl Thiamin diphosphate <-> (S)-2-Aceto-2-hydroxybutanoate + Thiamine diphosphate | cytosol | 2.2.1.6 | 1005505.3.204_6.peg or 1005505.3.205_7.peg or 1005505.3.4724_7.peg or 1005505.3.4725_6.peg or 1005505.3.4815_6.peg or 1005505.3.4816_7.peg | -
(S)-2-Aceto-2-hydroxybutanoate isomerase | (S)-2-Aceto-2-hydroxybutanoate <-> (R)-3-Hydroxy-3-methyl-2-oxopentanoate | cytosol | 1.1.1.86, 5.4.99.3 | BD44_RS02825 | -
(R)-2,3-Dihydroxy-3-methylpentanoate:NADP+ oxidoreductase | (R)-2,3-Dihydroxy-3-methylpentanoate + NADP+ <-> (R)-3-Hydroxy-3-methyl-2-oxopentanoate + H+ + NADPH | cytosol | 1.1.1.86 | BD44_RS02825 | -
ketol-acid reductoisomerase (2-Acetolactate) | (S)-2-Aceto-2-hydroxybutanoate + H+ + NADPH <-> (R)-2,3-Dihydroxy-3-methylpentanoate + NADP+ | cytosol | 1.1.1.86 | 1005505.3.4821.peg | -
Dihydroxy-acid dehydratase (2,3-dihydroxy-3-methylpentanoate) | (R)-2,3-Dihydroxy-3-methylpentanoate -> 3-methyl-2-oxopentanoate + H2O | cytosol | 4.2.1.9 | 1005505.3.4818.peg | -
pyruvatethiamin diphosphate acetaldehydetransferase | H+ + Pyruvate + Thiamine diphosphate -> CO2 + Hydroxy ethyl Thiamin diphosphate | cytosol | 2.2.1.6 | ((BD44_RS23880 or BD44_RS02850 or BD44_RS03275) and (BD44_RS03270 or BD44_RS23885 or BD44_RS02855)) or BD44_RS23715 | -
2-Acetolactate pyruvate-lyase (carboxylating) | (S)-2-Acetolactate + Thiamine diphosphate <-> Hydroxy ethyl Thiamin diphosphate + Pyruvate | cytosol | 2.2.1.6 | 1005505.3.204_6.peg or 1005505.3.205_7.peg or 1005505.3.4724_7.peg or 1005505.3.4725_6.peg or 1005505.3.4815_6.peg or 1005505.3.4816_7.peg | -
Lipoamide synthase | S-Acetyldihydrolipoamide + Thiamine diphosphate -> Hydroxy ethyl Thiamin diphosphate + lipoamide | cytosol | 1.2.4.1 | BD44_RS23715 | -
3-isopropylmalate dehydrogenase (EC 1.1.1.85) | 3-Carboxy-2-hydroxy-4-methylpentanoate + NAD+ <-> 3-Carboxy-4-methyl-2-oxopentanoate + H+ + NADH | cytosol | 1.1.1.85 | 1005505.3.199.peg | -
2-Oxo-4-methyl-3-carboxypentanoate decarboxylation | 3-Carboxy-4-methyl-2-oxopentanoate + H+ -> 4-methyl-2-oxopentanoate + CO2 | cytosol | 1.1.1.85 | - | -
3-isopropylmalate dehydratase | 3-Carboxy-2-hydroxy-4-methylpentanoate <-> 2-Isopropylmaleate + H2O | cytosol | 4.2.1.33 | 1005505.3.197_16.peg or 1005505.3.198_15.peg | -
2-isopropylmalate hydratase | 2-Isopropylmaleate + H2O <-> 3-Carboxy-3-hydroxy-4-methylpentanoate | cytosol | 4.2.1.33 | 1005505.3.197_16.peg or 1005505.3.198_15.peg | -
ketol-acid reductoisomerase (2,3-dihydroxy-3-methylbutanoate) | (R)-2,3-Dihydroxy-3-methylbutanoate + NADP+ <-> (S)-2-Acetolactate + H+ + NADPH | cytosol | 1.1.1.86 | 1005505.3.4821.peg | -
(S)-2-Acetolactate isomerase | (S)-2-Acetolactate <-> 2-Oxo-3-hydroxyisovalerate | cytosol | 5.4.99.3, 1.1.1.86 | 1005505.3.4821.peg | -
ketol-acid reductoisomerase (2,3-dihydroxy-3-methylbutanoate) | (R)-2,3-Dihydroxy-3-methylbutanoate + NADP+ <-> 2-Oxo-3-hydroxyisovalerate + H+ + NADPH | cytosol | 1.1.1.86 | 1005505.3.4821.peg | -
2-Methylacetyl-CoA thiolase | 2-methylacetoacetyl-CoA(4-) + CoA -> Acetyl-CoA + Propanoyl-CoA | cytosol | 2.3.1.16 | BD44_RS10140 or BD44_RS02475 | -
Methylmalonyl Coenzyme A Decarboxylase | H+ + (S)-methylmalonyl-CoA(5-) -> CO2 + Propanoyl-CoA | cytosol | 4.1.1.9 | BD44_RS07225 | -

Genes: BD44_RS02825, 1005505.3.200.peg, 1005505.3.204_6.peg, 1005505.3.205_7.peg, 1005505.3.4724_7.peg, 1005505.3.4725_6.peg, 1005505.3.4815_6.peg, 1005505.3.4816_7.peg, BD44_RS23880, BD44_RS02850, BD44_RS03275, BD44_RS03270, BD44_RS23885, BD44_RS02855, BD44_RS23715, BD44_RS23070, 1005505.3.4821.peg, 1005505.3.4818.peg, BD44_RS02470, BD44_RS10145, 1005505.3.4817_18.peg, 1005505.3.199.peg, 1005505.3.197_16.peg, 1005505.3.198_15.peg, BD44_RS10140, BD44_RS02475, BD44_RS07225, 1005505.3.4548.peg

Subsystem: Valine, leucine, and isoleucine metabolism